Pathway: Microbial metabolism in diverse environments - Brevundimonas naejangsanensis (part 1 of 2)
KEGG pathway bne01120
Organism: Brevundimonas naejangsanensis (Prokaryotes > Bacteria > Alphaproteobacteria > Brevundimonas)
Genes are placed on KEGG's reference pathway by orthology. The organism may not use every step.
Class: Pathway map

[Pentose phosphate pathway, non-oxidative phase, fructose-6P => ribose-5P (module M00007, complete in this genome)]
1) D-Fructose 6-phosphate + D-Glyceraldehyde 3-phosphate <=> D-Erythrose 4-phosphate + D-Xylulose 5-phosphate (R01067, EC 2.2.1.1). Catalysed by transketolase: DA69_01145.
2) D-Erythrose 4-phosphate + D-Fructose 6-phosphate <=> Sedoheptulose 7-phosphate + D-Glyceraldehyde 3-phosphate. Sedoheptulose 7-phosphate + D-Glyceraldehyde 3-phosphate <=> D-Erythrose 4-phosphate + D-Fructose 6-phosphate (R08575, EC 2.2.1.2). Catalysed by transaldolase: DA69_11085.
3) Sedoheptulose 7-phosphate + D-Glyceraldehyde 3-phosphate <=> D-Ribose 5-phosphate + D-Xylulose 5-phosphate (R01641, EC 2.2.1.1). Catalysed by transketolase: DA69_01145.
4) D-Xylulose 5-phosphate <=> D-Ribulose 5-phosphate. D-Ribulose 5-phosphate <=> D-Xylulose 5-phosphate (R01529, EC 5.1.3.1). Catalysed by ribulose-phosphate 3-epimerase: DA69_12895.
5) D-Ribulose 5-phosphate <=> D-Ribose 5-phosphate. D-Ribose 5-phosphate <=> D-Ribulose 5-phosphate (R01056, EC 5.3.1.6). Catalysed by ribose 5-phosphate isomerase A: DA69_05440.

[Entner-Doudoroff pathway, glucose-6P => glyceraldehyde-3P + pyruvate (module M00008, complete in this genome)]
1) beta-D-Glucose 6-phosphate <=> D-Glucono-1,5-lactone 6-phosphate. beta-D-Glucose 6-phosphate + NADP+ <=> D-Glucono-1,5-lactone 6-phosphate + NADPH + H+ (R02736, EC 1.1.1.363, 1.1.1.49). Catalysed by glucose-6-phosphate 1-dehydrogenase: DA69_10340.
2) D-Glucono-1,5-lactone 6-phosphate <=> 6-Phospho-D-gluconate. D-Glucono-1,5-lactone 6-phosphate + H2O <=> 6-Phospho-D-gluconate (R02035, EC 3.1.1.31). Catalysed by 6-phosphogluconolactonase: DA69_10345.
3) 6-Phospho-D-gluconate <=> 2-Dehydro-3-deoxy-6-phospho-D-gluconate. 6-Phospho-D-gluconate <=> 2-Dehydro-3-deoxy-6-phospho-D-gluconate + H2O (R02036, EC 4.2.1.12). Catalysed by phosphogluconate dehydratase: DA69_10350.
4) 2-Dehydro-3-deoxy-6-phospho-D-gluconate <=> D-Glyceraldehyde 3-phosphate + Pyruvate (R05605, EC 4.1.2.14). Catalysed by 2-dehydro-3-deoxyphosphogluconate aldolase / (4S)-4-hydroxy-2-oxoglutarate aldolase: DA69_10455.

[CAM (Crassulacean acid metabolism), dark (module M00168, complete in this genome)]
1) Phosphoenolpyruvate + CO2 <=> Oxaloacetate. Orthophosphate + Oxaloacetate <=> H2O + Phosphoenolpyruvate + CO2 (R00345, EC 4.1.1.31). Catalysed by phosphoenolpyruvate carboxylase: DA69_12760.
2) Oxaloacetate <=> (S)-Malate. (S)-Malate + NAD+ <=> Oxaloacetate + NADH + H+ (R00342, EC 1.1.1.37). Catalysed by malate dehydrogenase: DA69_11885.

[CAM (Crassulacean acid metabolism), light (module M00169, complete in this genome)]
1) (S)-Malate <=> Pyruvate + CO2. (S)-Malate + NADP+ <=> Pyruvate + CO2 + NADPH + H+ (R00216, EC 1.1.1.40). Catalysed by malate dehydrogenase (oxaloacetate-decarboxylating)(NADP+): DA69_11980.
2) Pyruvate <=> Phosphoenolpyruvate. ATP + Pyruvate + Orthophosphate <=> AMP + Phosphoenolpyruvate + Diphosphate (R00206, EC 2.7.9.1). Catalysed by pyruvate, orthophosphate dikinase: DA69_02300.

[Reductive pentose phosphate cycle (Calvin cycle) (module M00165, partly present)]
1) CO2 + D-Ribulose 1,5-bisphosphate <=> 3-Phospho-D-glycerate. Reaction R00024. No gene is listed for this step.
2) 3-Phospho-D-glycerate <=> 3-Phospho-D-glyceroyl phosphate. ATP + 3-Phospho-D-glycerate <=> ADP + 3-Phospho-D-glyceroyl phosphate (R01512, EC 2.7.2.3). Catalysed by phosphoglycerate kinase: pgk (DA69_01115).
3) 3-Phospho-D-glyceroyl phosphate <=> D-Glyceraldehyde 3-phosphate. D-Glyceraldehyde 3-phosphate + Orthophosphate + NAD+ <=> 3-Phospho-D-glyceroyl phosphate + NADH + H+ (R01061, EC 1.2.1.12). Catalysed by glyceraldehyde 3-phosphate dehydrogenase (phosphorylating): DA69_01125.
4) D-Glyceraldehyde 3-phosphate <=> Glycerone phosphate (R01015, EC 5.3.1.1). Catalysed by triosephosphate isomerase (TIM): DA69_04005.
5) D-Glyceraldehyde 3-phosphate + Glycerone phosphate <=> D-Fructose 1,6-bisphosphate. D-Fructose 1,6-bisphosphate <=> Glycerone phosphate + D-Glyceraldehyde 3-phosphate (R01068, EC 4.1.2.13). Catalysed by fructose-bisphosphate aldolase, class II: DA69_01105.
6) D-Fructose 1,6-bisphosphate <=> D-Fructose 6-phosphate. D-Fructose 1,6-bisphosphate + H2O <=> D-Fructose 6-phosphate + Orthophosphate (R00762, EC 3.1.3.11). Catalysed by fructose-1,6-bisphosphatase I: DA69_08905.
7) D-Fructose 6-phosphate + D-Glyceraldehyde 3-phosphate <=> D-Erythrose 4-phosphate + D-Xylulose 5-phosphate. Reaction R01067 (DA69_01145), as in step 1 of module M00007.
8) D-Erythrose 4-phosphate + Glycerone phosphate <=> Sedoheptulose 1,7-bisphosphate. Sedoheptulose 1,7-bisphosphate <=> Glycerone phosphate + D-Erythrose 4-phosphate (R01829, EC 4.1.2.13). Catalysed by fructose-bisphosphate aldolase, class II: DA69_01105.
9) From the product of step 7: D-Erythrose 4-phosphate + D-Fructose 6-phosphate <=> Sedoheptulose 7-phosphate + D-Glyceraldehyde 3-phosphate. Reaction R08575 (DA69_11085), as in step 2 of module M00007.
10) From the product of step 8: Sedoheptulose 1,7-bisphosphate <=> Sedoheptulose 7-phosphate. Reaction R01845. No gene is listed for this step.
11) Sedoheptulose 7-phosphate + D-Glyceraldehyde 3-phosphate <=> D-Ribose 5-phosphate + D-Xylulose 5-phosphate. Reaction R01641 (DA69_01145), as in step 3 of module M00007.
12) D-Ribose 5-phosphate <=> D-Ribulose 5-phosphate. Reaction R01056 (DA69_05440), as in step 5 of module M00007.
13) From the product of step 11: D-Xylulose 5-phosphate <=> D-Ribulose 5-phosphate. Reaction R01529 (DA69_12895), as in step 4 of module M00007.
14) D-Ribulose 5-phosphate <=> D-Ribulose 1,5-bisphosphate. Reaction R01523. No gene is listed for this step.

[Pentose phosphate pathway (Pentose phosphate cycle) (module M00004, partly present)]
1) beta-D-Glucose 6-phosphate <=> D-Glucono-1,5-lactone 6-phosphate. Reaction R02736 (DA69_10340), as in step 1 of module M00008. Alternatively: beta-D-Glucose 6-phosphate + NAD+ <=> D-Glucono-1,5-lactone 6-phosphate + NADH + H+ (R10907, EC 1.1.1.363). Catalysed by glucose-6-phosphate 1-dehydrogenase: DA69_10340.
2) D-Glucono-1,5-lactone 6-phosphate <=> 6-Phospho-D-gluconate. Reaction R02035 (DA69_10345), as in step 2 of module M00008.
3) 6-Phospho-D-gluconate <=> D-Ribulose 5-phosphate. Reaction R01528 or R10221. No gene is listed for this step.
4) D-Ribulose 5-phosphate <=> D-Xylulose 5-phosphate. Reaction R01529 (DA69_12895), as in step 4 of module M00007.
5) From the product of step 3: D-Ribulose 5-phosphate <=> D-Ribose 5-phosphate. Reaction R01056 (DA69_05440), as in step 5 of module M00007.
6) D-Ribose 5-phosphate + D-Xylulose 5-phosphate <=> Sedoheptulose 7-phosphate + D-Glyceraldehyde 3-phosphate. Reaction R01641 (DA69_01145), as in step 3 of module M00007.
7) Sedoheptulose 7-phosphate + D-Glyceraldehyde 3-phosphate <=> D-Erythrose 4-phosphate + D-Fructose 6-phosphate. Reaction R08575 (DA69_11085), as in step 2 of module M00007.
8) D-Erythrose 4-phosphate + D-Xylulose 5-phosphate <=> D-Fructose 6-phosphate + D-Glyceraldehyde 3-phosphate. Reaction R01067 (DA69_01145), as in step 1 of module M00007.
9) D-Fructose 6-phosphate <=> alpha-D-Glucose 6-phosphate. alpha-D-Glucose 6-phosphate <=> D-Fructose 6-phosphate (R13199, EC 5.3.1.9). Catalysed by glucose-6-phosphate isomerase: DA69_11820.
10) alpha-D-Glucose 6-phosphate <=> beta-D-Glucose 6-phosphate (R02739, EC 5.3.1.9). Catalysed by glucose-6-phosphate isomerase: DA69_11820.

[Reductive citrate cycle (Arnon-Buchanan cycle) (module M00173, partly present)]
1) Acetyl-CoA <=> Pyruvate. Reaction R01196 or R10866. No gene is listed for this step.
2) Pyruvate <=> Phosphoenolpyruvate. Reaction R00206 (DA69_02300), as in step 2 of module M00169.
3) Phosphoenolpyruvate <=> Oxaloacetate. Reaction R00345 (DA69_12760), as in step 1 of module M00168.
4) Oxaloacetate <=> (S)-Malate. Reaction R00342 (DA69_11885), as in step 2 of module M00168.
5) (S)-Malate <=> Fumarate. (S)-Malate <=> Fumarate + H2O (R01082, EC 4.2.1.2). Catalysed by fumarate hydratase, class II: DA69_03255.
6) Fumarate <=> Succinate. Quinone + Succinate <=> Hydroquinone + Fumarate (R02164, EC 1.3.5.1). Catalysed by succinate dehydrogenase flavoprotein subunit: DA69_11905; succinate dehydrogenase iron-sulfur subunit: DA69_11910; succinate dehydrogenase cytochrome b subunit: DA69_11895; succinate dehydrogenase membrane anchor subunit: DA69_11900.
7) Succinate <=> Succinyl-CoA. ATP + Succinate + CoA <=> ADP + Orthophosphate + Succinyl-CoA (R00405, EC 6.2.1.5). Catalysed by succinyl-CoA synthetase alpha subunit: DA69_12925; succinyl-CoA synthetase beta subunit: DA69_12920.
8) Succinyl-CoA <=> 2-Oxoglutarate. Reaction R01197. No gene is listed for this step.
9) 2-Oxoglutarate <=> Isocitrate. Isocitrate + NADP+ <=> 2-Oxoglutarate + CO2 + NADPH + H+ (R00267, EC 1.1.1.42). Catalysed by isocitrate dehydrogenase: DA69_00550.
10) Isocitrate <=> cis-Aconitate. Isocitrate <=> cis-Aconitate + H2O (R01900, EC 4.2.1.3). Catalysed by aconitate hydratase: DA69_12055.
11) cis-Aconitate <=> Citrate. Citrate <=> cis-Aconitate + H2O (R01325, EC 4.2.1.3). Catalysed by aconitate hydratase: DA69_12055.
12) Citrate <=> (3S)-Citryl-CoA. Reaction R01322. No gene is listed for this step.
13) (3S)-Citryl-CoA <=> Oxaloacetate + Acetyl-CoA. Reaction R00354. No gene is listed for this step.

[Ethylmalonyl pathway (module M00373, partly present)]
1) Acetyl-CoA <=> Acetoacetyl-CoA. 2 Acetyl-CoA <=> CoA + Acetoacetyl-CoA (R00238, EC 2.3.1.9). Catalysed by acetyl-CoA C-acetyltransferase: DA69_05990, DA69_08300, DA69_13500, DA69_13965.
2) Acetoacetyl-CoA <=> (R)-3-Hydroxybutanoyl-CoA. (R)-3-Hydroxybutanoyl-CoA + NADP+ <=> Acetoacetyl-CoA + NADPH + H+ (R01977, EC 1.1.1.36). Catalysed by acetoacetyl-CoA reductase: DA69_00290.
3) (R)-3-Hydroxybutanoyl-CoA <=> Crotonoyl-CoA. (R)-3-Hydroxybutanoyl-CoA <=> Crotonoyl-CoA + H2O (R03027, EC 4.2.1.55). Catalysed by 3-hydroxybutyryl-CoA dehydratase: DA69_08855.
4) Crotonoyl-CoA <=> (2S)-Ethylmalonyl-CoA. Reaction R09291. No gene is listed for this step.
5) (2S)-Ethylmalonyl-CoA <=> (2R)-Ethylmalonyl-CoA (R09979, EC 5.1.99.1). Catalysed by methylmalonyl-CoA/ethylmalonyl-CoA epimerase: DA69_07290.
6) (2R)-Ethylmalonyl-CoA <=> (2S)-Methylsuccinyl-CoA. Reaction R09292. No gene is listed for this step.
7) (2S)-Methylsuccinyl-CoA <=> 2-Methylfumaryl-CoA. Reaction R09293. No gene is listed for this step.
8) 2-Methylfumaryl-CoA <=> L-erythro-3-Methylmalyl-CoA. Reaction R05076. No gene is listed for this step.
9) L-erythro-3-Methylmalyl-CoA <=> Propanoyl-CoA + Glyoxylate. Reaction R00934. No gene is listed for this step.
10) Glyoxylate <=> L-Malyl-CoA. Reaction R00473. No gene is listed for this step.
11) L-Malyl-CoA <=> (S)-Malate. Reaction R10612. No gene is listed for this step.
12) From the product of step 9: Propanoyl-CoA <=> (S)-Methylmalonyl-CoA. ATP + Propanoyl-CoA + HCO3- <=> ADP + Orthophosphate + (S)-Methylmalonyl-CoA (R01859, EC 6.4.1.3). Catalysed by propionyl-CoA carboxylase alpha subunit: DA69_07305; propionyl-CoA carboxylase beta subunit: DA69_07310.
13) (S)-Methylmalonyl-CoA <=> (R)-Methylmalonyl-CoA. (R)-Methylmalonyl-CoA <=> (S)-Methylmalonyl-CoA (R02765, EC 5.1.99.1). Catalysed by methylmalonyl-CoA/ethylmalonyl-CoA epimerase: DA69_07290.
14) (R)-Methylmalonyl-CoA <=> Succinyl-CoA (R00833, EC 5.4.99.2). Catalysed by methylmalonyl-CoA mutase: DA69_07295, DA69_07300.

[Dimethylsulfoniopropionate (DMSP) degradation, demethylation pathway, DMSP => methanethiol (module M00990, partly present)]
1) S,S-Dimethyl-beta-propiothetin <=> 3-(Methylthio)propanoate. Reaction R10333. No gene is listed for this step.
2) 3-(Methylthio)propanoate <=> 3-(Methylthio)propanoyl-CoA. ATP + 3-(Methylthio)propanoate + CoA <=> AMP + Diphosphate + 3-(Methylthio)propanoyl-CoA (R10820, EC 6.2.1.44). Catalysed by 3-(methylthio)propionyl---CoA ligase: DA69_04865.
3) 3-(Methylthio)propanoyl-CoA <=> 3-(Methylthio)acryloyl-CoA. 3-(Methylthio)propanoyl-CoA + Acceptor <=> 3-(Methylthio)acryloyl-CoA + Reduced acceptor (R11130, EC 1.3.99.41). Catalysed by 3-(methylsulfanyl)propanoyl-CoA dehydrogenase: DA69_00340, DA69_04900.
4) 3-(Methylthio)acryloyl-CoA <=> Methanethiol + Acetaldehyde. Reaction R10936. No gene is listed for this step.

[Further reactions]
* Acetyl-CoA <=> Malonyl-CoA. ATP + Acetyl-CoA + HCO3- <=> ADP + Orthophosphate + Malonyl-CoA (R00742, EC 6.4.1.2). Catalysed by acetyl-CoA carboxylase, biotin carboxylase subunit: DA69_06605; acetyl-CoA carboxylase carboxyl transferase subunit alpha: DA69_04760; acetyl-CoA carboxylase carboxyl transferase subunit beta: DA69_13265; acetyl-CoA carboxylase biotin carboxyl carrier protein: DA69_06600.
* 3-Hydroxypropionyl-CoA <=> Propenoyl-CoA. 3-Hydroxypropionyl-CoA <=> Propenoyl-CoA + H2O (R03045, EC 4.2.1.17). Catalysed by 3-hydroxyacyl-CoA dehydrogenase / enoyl-CoA hydratase / 3-hydroxybutyryl-CoA epimerase: DA69_13495.
* Crotonoyl-CoA <=> (S)-3-Hydroxybutanoyl-CoA. (S)-3-Hydroxybutanoyl-CoA <=> Crotonoyl-CoA + H2O (R03026, EC 4.2.1.17). Catalysed by 3-hydroxyacyl-CoA dehydrogenase / enoyl-CoA hydratase / 3-hydroxybutyryl-CoA epimerase: DA69_13495.
* (S)-3-Hydroxybutanoyl-CoA <=> Acetoacetyl-CoA. (S)-3-Hydroxybutanoyl-CoA + NAD+ <=> Acetoacetyl-CoA + NADH + H+ (R01975, EC 1.1.1.35). Catalysed by 3-hydroxyacyl-CoA dehydrogenase / enoyl-CoA hydratase / 3-hydroxybutyryl-CoA epimerase: DA69_13495.
* Oxaloacetate + Acetyl-CoA <=> Citrate. Citrate + CoA <=> Acetyl-CoA + H2O + Oxaloacetate (R00351, EC 2.3.3.1). Catalysed by citrate synthase: DA69_03720.
* Isocitrate <=> Oxalosuccinate. Isocitrate + NADP+ <=> Oxalosuccinate + NADPH + H+ (R01899, EC 1.1.1.42). Catalysed by isocitrate dehydrogenase: DA69_00550.
* Oxalosuccinate <=> 2-Oxoglutarate. Oxalosuccinate <=> 2-Oxoglutarate + CO2 (R00268, EC 1.1.1.42). Catalysed by isocitrate dehydrogenase: DA69_00550.
* 2-Oxoglutarate <=> L-Glutamate. L-Glutamate + NADP+ + H2O <=> 2-Oxoglutarate + Ammonia + NADPH + H+ (R00248, EC 1.4.1.4). Catalysed by glutamate dehydrogenase (NADP+): DA69_12385.
* 5-Oxopentanoate <=> Glutarate. 5-Oxopentanoate + NAD+ + H2O <=> Glutarate + NADH + H+ (R02401, EC 1.2.1.20). Catalysed by succinate-semialdehyde dehydrogenase / glutarate-semialdehyde dehydrogenase: gabD (DA69_00610).
* Glutarate <=> Glutaryl-CoA. Glutarate + Succinyl-CoA <=> Glutaryl-CoA + Succinate (R13035, EC 2.8.3.-). Catalysed by glutaryl-CoA transferase: DA69_03010, DA69_08125.
* Glutaryl-CoA <=> Crotonoyl-CoA. Glutaryl-CoA + Electron-transferring flavoprotein <=> Crotonoyl-CoA + Reduced electron-transferring flavoprotein + CO2 (R02488, EC 1.3.8.6). Catalysed by glutaryl-CoA dehydrogenase: DA69_03015, DA69_12950.
* Delta1-Piperideine-2-carboxylate <=> L-Pipecolate. L-Pipecolate + NADP+ <=> Delta1-Piperideine-2-carboxylate + NADPH + H+ (R02203, EC 1.5.1.21). Catalysed by delta1-piperideine-2-carboxylate reductase: DA69_11460.
* Glycine <=> L-Serine. 5,10-Methylenetetrahydrofolate + Glycine + H2O <=> Tetrahydrofolate + L-Serine (R00945, EC 2.1.2.1). Catalysed by glycine hydroxymethyltransferase: glyA (DA69_03360), glyA (DA69_05470).
* Hydroxypyruvate <=> D-Glycerate. D-Glycerate + NAD+ <=> Hydroxypyruvate + NADH + H+ (R01388, EC 1.1.1.26). Catalysed by glyoxylate reductase: DA69_12975.
* 2-Phospho-D-glycerate <=> Phosphoenolpyruvate. 2-Phospho-D-glycerate <=> Phosphoenolpyruvate + H2O (R00658, EC 4.2.1.11). Catalysed by enolase 1/2/3: DA69_05810.
* trans-Cinnamate <=> cis-3-(3-Carboxyethenyl)-3,5-cyclohexadiene-1,2-diol. trans-Cinnamate + Oxygen + NADH + H+ <=> cis-3-(3-Carboxyethenyl)-3,5-cyclohexadiene-1,2-diol + NAD+ (R06783, EC 1.14.12.19). Catalysed by 3-phenylpropionate/trans-cinnamate dioxygenase ferredoxin reductase component: DA69_10290.
* 2-(1,2-Epoxy-1,2-dihydrophenyl)acetyl-CoA <=> 2-Oxepin-2(3H)-ylideneacetyl-CoA (R09837, EC 5.3.3.18). Catalysed by 2-(1,2-epoxy-1,2-dihydrophenyl)acetyl-CoA isomerase: DA69_10250.
* 3-Oxo-5,6-dehydrosuberyl-CoA <=> 5-Carboxy-2-pentenoyl-CoA. 3-Oxo-5,6-dehydrosuberyl-CoA + CoA <=> 5-Carboxy-2-pentenoyl-CoA + Acetyl-CoA (R09839, EC 2.3.1.223). Catalysed by 2-(1,2-epoxy-1,2-dihydrophenyl)acetyl-CoA isomerase: DA69_10250.
* 5-Carboxy-2-pentenoyl-CoA <=> (3S)-3-Hydroxyadipyl-CoA. 5-Carboxy-2-pentenoyl-CoA + H2O <=> (3S)-3-Hydroxyadipyl-CoA (R06942, EC 4.2.1.17). Catalysed by 3-hydroxyacyl-CoA dehydrogenase / enoyl-CoA hydratase / 3-hydroxybutyryl-CoA epimerase: DA69_13495.
* (3S)-3-Hydroxyadipyl-CoA <=> 3-Oxoadipyl-CoA. (3S)-3-Hydroxyadipyl-CoA + NAD+ <=> 3-Oxoadipyl-CoA + NADH + H+ (R06941, EC 1.1.1.157, 1.1.1.35). Catalysed by 3-hydroxybutyryl-CoA dehydrogenase: DA69_11615; 3-hydroxyacyl-CoA dehydrogenase / enoyl-CoA hydratase / 3-hydroxybutyryl-CoA epimerase: DA69_13495.
* Acetate <=> Acetyl-CoA. ATP + Acetate + CoA <=> AMP + Diphosphate + Acetyl-CoA (R00235, EC 6.2.1.1). Catalysed by acetyl-CoA synthetase: DA69_00585.
* 10-Formyltetrahydrofolate <=> 5,10-Methenyltetrahydrofolate. 5,10-Methenyltetrahydrofolate + H2O <=> 10-Formyltetrahydrofolate + H+ (R01655, EC 3.5.4.9). Catalysed by methylenetetrahydrofolate dehydrogenase (NADP+) / methenyltetrahydrofolate cyclohydrolase: DA69_06290.
* 5,10-Methenyltetrahydrofolate <=> 5,10-Methylenetetrahydrofolate. 5,10-Methylenetetrahydrofolate + NADP+ <=> 5,10-Methenyltetrahydrofolate + NADPH (R01220, EC 1.5.1.5). Catalysed by methylenetetrahydrofolate dehydrogenase (NADP+) / methenyltetrahydrofolate cyclohydrolase: DA69_06290.
* 5,10-Methylenetetrahydrofolate <=> 5-Methyltetrahydrofolate. 5-Methyltetrahydrofolate + NAD+ <=> 5,10-Methylenetetrahydrofolate + NADH + H+ (R07168, EC 1.5.1.54). Catalysed by methylenetetrahydrofolate reductase (NADH): DA69_03500.
* Maleamate <=> Maleic acid. Maleic acid + Ammonia <=> Maleamate + H2O (R03540, EC 3.5.1.107). Catalysed by maleamate amidohydrolase: DA69_03045.
* Maleic acid <=> Fumarate (R01087, EC 5.2.1.1). Catalysed by maleate isomerase: DA69_03075.
* (2R)-3-Sulfolactate <=> 3-Sulfopyruvate. (2R)-3-Sulfolactate + NAD+ <=> 3-Sulfopyruvate + NADH + H+ (R07136, EC 1.1.1.37). Catalysed by malate dehydrogenase: DA69_11885.
* L-Aspartate <=> 4-Phospho-L-aspartate. ATP + L-Aspartate <=> ADP + 4-Phospho-L-aspartate (R00480, EC 2.7.2.4). Catalysed by aspartate kinase: DA69_11210.
* 4-Phospho-L-aspartate <=> L-Aspartate 4-semialdehyde. L-Aspartate 4-semialdehyde + Orthophosphate + NADP+ <=> 4-Phospho-L-aspartate + NADPH + H+ (R02291, EC 1.2.1.11). Catalysed by aspartate-semialdehyde dehydrogenase: DA69_11875.
* 2-Hydroxy-5-carboxymethylmuconate semialdehyde <=> 5-Carboxymethyl-2-hydroxymuconate. 2-Hydroxy-5-carboxymethylmuconate semialdehyde + NAD+ + H2O <=> 5-Carboxymethyl-2-hydroxymuconate + NADH + H+ (R04418, EC 1.2.1.60). Catalysed by 5-carboxymethyl-2-hydroxymuconic-semialdehyde dehydrogenase: DA69_03060.
* 5-Carboxymethyl-2-hydroxymuconate <=> 5-Carboxy-2-oxohept-3-enedioate (R04379, EC 5.3.3.10). Catalysed by 5-carboxymethyl-2-hydroxymuconate isomerase: DA69_03865.
* 3-Oxopropanoate <=> Acetyl-CoA. 3-Oxopropanoate + CoA + NAD+ <=> Acetyl-CoA + CO2 + NADH + H+ (R00705, EC 1.2.1.18, 1.2.1.27). Catalysed by malonate-semialdehyde dehydrogenase (acetylating) / methylmalonate-semialdehyde dehydrogenase: DA69_07320.
* 3-Oxopropanoate <=> Acetyl-CoA. 3-Oxopropanoate + CoA + NADP+ <=> Acetyl-CoA + CO2 + NADPH + H+ (R00706, EC 1.2.1.18). Catalysed by malonate-semialdehyde dehydrogenase (acetylating) / methylmalonate-semialdehyde dehydrogenase: DA69_07320.
* Sulfate <=> Adenylyl sulfate. ATP + Sulfate <=> Diphosphate + Adenylyl sulfate (R00529, EC 2.7.7.4). Catalysed by bifunctional enzyme CysN/CysC: DA69_00135; sulfate adenylyltransferase subunit 2: DA69_00140.
* Adenylyl sulfate <=> 3'-Phosphoadenylyl sulfate. ATP + Adenylyl sulfate <=> ADP + 3'-Phosphoadenylyl sulfate (R00509, EC 2.7.1.25). Catalysed by bifunctional enzyme CysN/CysC: DA69_00135.
* (Z)-But-2-ene-1,2,3-tricarboxylate <=> (2S,3R)-3-Hydroxybutane-1,2,3-tricarboxylate. (2S,3R)-3-Hydroxybutane-1,2,3-tricarboxylate <=> (Z)-But-2-ene-1,2,3-tricarboxylate + H2O (R04425, EC 4.2.1.99). Catalysed by aconitate hydratase A / 2-methylisocitrate dehydratase: DA69_12055.
* Acetaldehyde <=> Acetate. Acetaldehyde + NAD+ + H2O <=> Acetate + NADH + H+ (R00710, EC 1.2.1.3). Catalysed by aldehyde dehydrogenase (NAD+): DA69_03120, DA69_08015.
* Glycolate <=> Glyoxylate. Glycolate + NAD+ <=> Glyoxylate + NADH + H+ (R00717, EC 1.1.1.26). Catalysed by glyoxylate reductase: DA69_12975.
